Methane metabolism in Fournierella massiliensis (metagenomic species pangenome msp_0350)
Subsystem of Gut microbiome atlas model msp_0350, a genome-scale metabolic model of Fournierella massiliensis (metagenomic species pangenome msp_0350). It holds 7 reactions.
The model file names no subsystems; reactions are grouped by the subsystem or pathway that their identifiers have in BiGG, VMH, KEGG or MetaCyc, so a group may be only a fragment of its pathway.

1. rxn03644, EC 5.-.-.-
   D-arabino-6-Phospho-hex-3-ulose <=> D-fructose-6-phosphate  (cytosol)

2. ATP:D-fructose-6-phosphate 1-phosphotransferase, EC 2.7.1.11
   ATP + D-fructose-6-phosphate => ADP + D-fructose-1,6-bisphosphate  (cytosol)

3. D-Fructose-1,6-bisphosphate 1-phosphohydrolase, EC 3.1.3.11
   H2O + D-fructose-1,6-bisphosphate => Phosphate + H+ + D-fructose-6-phosphate  (cytosol)

4. D-Fructose-1,6-bisphosphate D-glyceraldehyde-3-phosphate-lyase, EC 4.1.2.13
   D-fructose-1,6-bisphosphate <=> Glycerone-phosphate + Glyceraldehyde3-phosphate  (cytosol)

5. Hydrogen:(acceptor) oxidoreductase, EC 1.12.98.1
   Coenzyme F420 + H2 => Reduced coenzyme F420  (cytosol)

6. rxn07849, EC 1.2.99.5
   H2O + Formylmethanofuran <=> Formate + Methanofuran  (cytosol)

7. Formate:NADP+ oxidoreductase, EC 1.2.1.43
   NADP + Formate => NADPH + CO2  (cytosol)